One subsystem of iIT341_min_medI_gpr (pvilaca/metabolicmodels), a genome-scale metabolic model of Helicobacter pylori 26695: 23 reactions and 17 genes.

- Ethanol + Nicotinamide adenine dinucleotide phosphate <-> Acetaldehyde + H+ + Nicotinamide adenine dinucleotide phosphate - reduced in the cytosol. alcohol dehydrogenase (ethanol, NADP) (EC 1.1.1.1, 1.1.1.184, 1.1.1.2), encoded by HP1104.
- H2O + 2-Phenylacetamide -> Ammonium + Phenylacetic acid in the cytosol. amidase (EC 3.5.1.11, 3.5.1.4), encoded by HP0294.
- acetamide + H2O -> Acetate + Ammonium in the cytosol. amidase (EC 3.5.1.4), encoded by HP0294.
- Acetate + ATP <-> Acetyl phosphate + ADP in the cytosol. acetate kinase (EC 2.7.2.1, 2.7.2.15), encoded by HP0903.
- Acetyl-CoA + Phosphate <-> Acetyl phosphate + Coenzyme A in the cytosol. phosphotransacetylase (EC 2.3.1.8), encoded by HP0905.
- Acetate + ATP + Coenzyme A -> Acetyl-CoA + AMP + Diphosphate in the cytosol. acetyl-CoA synthetase (EC 6.2.1.1), encoded by HP1045.
- 2 Acetyl-CoA <-> Acetoacetyl-CoA + Coenzyme A in the cytosol. acetyl-CoA C-acetyltransferase (EC 2.3.1.9), encoded by HP0690.
- acrylamide + H2O -> Acrylate + Ammonium in the cytosol. amidase (EC 3.5.1.4), encoded by HP0294.
- D-Fructose 1-phosphate <-> Dihydroxyacetone phosphate + D-Glyceraldehyde in the cytosol. D-Fructose 1-phosphate D-glyceraldehyde-3-phosphate-lyase (EC 4.1.2.13), encoded by HP0176.
- Glycolaldehyde + H2O + Nicotinamide adenine dinucleotide <-> Glycolate + 2 H+ + Nicotinamide adenine dinucleotide - reduced in the cytosol. Glycolaldehyde dehydrogenase, no gene assigned.
- Glycolate + O2 -> Glyoxylate + Hydrogen peroxide in the cytosol. Glycolate oxidase (EC 1.1.3.15), encoded by HP0509.
- D-Glutamate <-> L-Glutamate in the cytosol. glutamate racemase (EC 5.1.1.3), encoded by HP0549.
- CO2 + H2O <-> carbonic acid in the cytosol. carboxylic acid dissociation, no gene assigned.
- H+ + Bicarbonate <-> carbonic acid in the cytosol. carboxylic acid dissociation, no gene assigned.
- CO2 + H2O <-> H+ + Bicarbonate in the cytosol. HCO3 equilibration reaction (EC 4.2.1.1), encoded by HP0004 or HP1186.
- L-Lactate <-> D-Lactate in the cytosol. lactate racemase (EC 5.1.2.1), no gene assigned.
- L-Malate + Nicotinamide adenine dinucleotide <-> CO2 + Nicotinamide adenine dinucleotide - reduced + Pyruvate in the cytosol. malic enzyme (EC 1.1.1.38, 1.1.1.39), no gene assigned.
- H+ + Pyruvate -> Acetaldehyde + CO2 in the cytosol. pyruvate decarboxylase (EC 4.1.1.1), no gene assigned.
- D-Glucose 1-phosphate <-> D-Glucose 6-phosphate in the cytosol. phosphoglucomutase (EC 5.4.2.2, 5.4.2.5, 5.4.2.8), no gene assigned.
- H2O + Diphosphate -> H+ + 2 Phosphate in the cytosol. inorganic diphosphatase (EC 3.6.1.1), encoded by HP0620.
- S-Ribosyl-L-homocysteine -> 4,5-dihydroxy-2,3-pentanedione + L-Homocysteine in the cytosol. S-ribosylhomocysteine cleavage enzyme (EC 4.4.1.21), encoded by HP0105.
- 4,5-dihydroxy-2,3-pentanedione -> H2O + 4-hydroxy-5-methyl-3(2H)-furanone in the cytosol. 4,5-dihydroxy-2,3-pentanedione cyclization (spontaneous), no gene assigned.
- H+ + Nicotinamide adenine dinucleotide phosphate - reduced + Oxidized thioredoxin -> Nicotinamide adenine dinucleotide phosphate + Reduced thioredoxin in the cytosol. thioredoxin reductase (NADPH) (EC 1.6.4.5, 1.8.1.9), encoded by (HP0824 and HP1458) and (HP0825 and HP1164).

Subsystem: Others